Acarbose and validamycin biosynthesis - Halomicrobium sp. ZPS1
KEGG pathway hazp00525
Organism: Halomicrobium sp. ZPS1 (Prokaryotes > Archaea > Methanobacteriota > Halomicrobium)
Genes are placed on KEGG's reference pathway by orthology. The organism may not use every step.
Class: Metabolism > Biosynthesis of other secondary metabolites

[Reactions]
* D-Glucose 1-phosphate => dTDP-glucose. dTTP + D-Glucose 1-phosphate <=> Diphosphate + dTDP-glucose (R02328, EC 2.7.7.24). Catalysed by glucose-1-phosphate thymidylyltransferase: GBQ70_01710, GBQ70_09240, GBQ70_10305, GBQ70_11265; UDP-N-acetylglucosamine diphosphorylase / glucose-1-phosphate thymidylyltransferase / UDP-N-acetylgalactosamine diphosphorylase / glucosamine-1-phosphate N-acetyltransferase / galactosamine-1-phosphate N-acetyltransferase: GBQ70_13475.
* dTDP-glucose => dTDP-4-oxo-6-deoxy-D-glucose. dTDP-glucose <=> dTDP-4-oxo-6-deoxy-D-glucose + H2O (R06513, EC 4.2.1.46). Catalysed by dTDP-glucose 4,6-dehydratase: rfbB (GBQ70_09255).

[Compounds on the reference map, across all species]
D-Glucose 1-phosphate; dTDP-glucose; dTDP-4-amino-4,6-dideoxy-D-glucose; Acarbose; dTDP-4-oxo-6-deoxy-D-glucose; Validamycin A; 2-epi-5-epi-Valiolone; 2-epi-5-epi-Valiolone 7-phosphate; 5-epi-Valiolone 7-phosphate; 5-epi-Valiolone; 2-Keto-5-epi-valiolone; Valienone; Valienone 7-phosphate; Salbostatin; Cetoniacytone A; Validoxylamine A; alpha-D-Sedoheptulopyranose 7-phosphate; Acarbose 7IV-phosphate; 5-epi-Valiolol 7-phosphate; 1-epi-Valienol 7-phosphate; 1,7-Diphospho-1-epi-valienol; NDP-1-epi-valienol 7-phosphate; dTDP-acarviose-7-phosphate; 1-epi-Valienol 1-phosphate; NDP-1-epi-valienol; Salbostatin 6'-phosphate; Validamine 7-phosphate; Validone 7-phosphate; Validoxylamine A 7'-phosphate; 2-Amino-5-epi-valiolone; 2-Aminovalienone; Cetoniacytone B; Validamycin B; Valienol 1-phosphate; GDP-valienol; Valienol 7-phosphate

[Related pathways]
* Pentose phosphate pathway; Amino sugar and nucleotide sugar metabolism
